Cationic antimicrobial peptide (CAMP) resistance - Erwinia sp. LJJL01
KEGG pathway erwl01503
Organism: Erwinia sp. LJJL01 (Prokaryotes > Bacteria > Enterobacteria > Erwinia)
Projected from a reference pathway through KEGG orthologs, so not all of it need apply to this organism.
Only part of this genome's gene assignments is listed here.
Class: Human Diseases > Drug resistance: antimicrobial

Interactions and regulation (reference wiring, genes placed by orthology)
  C18G peptide activates phoQ.
  phoQ activates phoP.
  phoP induces expression of arnB and arnC.
  pmrA induces expression of arnB and arnC.
  lpxA activates KDO2-lipid A.

Genes
  lpxA (ACLI4M_14305): UDP-N-acetylglucosamine acyltransferase [K00677; EC 2.3.1.129]
  amiC (ACLI4M_04995): N-acetylmuramoyl-L-alanine amidase [K01448; EC 3.5.1.28]
  amiB (ACLI4M_12155): N-acetylmuramoyl-L-alanine amidase [K01448; EC 3.5.1.28]
  degP (ACLI4M_14220): serine protease Do [K04771; EC 3.4.21.107]
  phoQ (ACLI4M_22710): two-component system, OmpR family, sensor histidine kinase PhoQ [K07637; EC 2.7.13.3]
  cpxA (ACLI4M_10155): two-component system, OmpR family, sensor histidine kinase CpxA [K07640; EC 2.7.13.3]
  phoP (ACLI4M_22705): two-component system, OmpR family, response regulator PhoP [K07660]
  pmrA (ACLI4M_07160): two-component system, OmpR family, response regulator BasR [K07771]
  arnB (ACLI4M_11840): UDP-4-amino-4-deoxy-L-arabinose-oxoglutarate aminotransferase [K07806; EC 2.6.1.87]
  arnB (ACLI4M_15915): UDP-4-amino-4-deoxy-L-arabinose-oxoglutarate aminotransferase [K07806; EC 2.6.1.87]
  arnC (ACLI4M_11845): undecaprenyl-phosphate 4-deoxy-4-formamido-L-arabinose transferase [K10012; EC 2.4.2.53]
  arnC (ACLI4M_15920): undecaprenyl-phosphate 4-deoxy-4-formamido-L-arabinose transferase [K10012; EC 2.4.2.53]
  tolC (ACLI4M_06275): outer membrane protein [K12340]
  eptB (ACLI4M_09120): KDO II ethanolaminephosphotransferase [K12975; EC 2.7.8.42]
  sapA (ACLI4M_20205): cationic peptide transport system substrate-binding protein [K19226]
  sapC (ACLI4M_20195): cationic peptide transport system permease protein [K19228]
